Pathway: Oxidative phosphorylation - Wolbachia endosymbiont of Anopheles demeilloni
KEGG pathway wep00190
Organism: Wolbachia endosymbiont of Anopheles demeilloni (Prokaryotes > Bacteria > Alphaproteobacteria > Wolbachia)
Derived from the reference map by orthology, which does not show that the pathway is active here.
Class: Metabolism > Energy metabolism

Reactions
Ubiquinone + NADH + H+ => Ubiquinol + NAD+. Ubiquinone + NADH + H+ + 4 H+ <=> Ubiquinol + NAD+ + 4 H+ (R11945, EC 7.1.1.2). Catalysed by NADH-quinone oxidoreductase subunit A: ndhC (JSQ73_004800).

Other genes on the map
JSQ73_004795: NADH-quinone oxidoreductase subunit
JSQ73_004790: NADH-quinone oxidoreductase subunit

Modules complete in this genome
NADH:quinone oxidoreductase, prokaryotes (M00144)
Succinate dehydrogenase, prokaryotes (M00149)
Cytochrome bc1 complex respiratory unit (M00151)
Cytochrome c oxidase, prokaryotes (M00155)
F-type ATPase, prokaryotes and chloroplasts (M00157)
